Thiamine metabolism in Terriglobus saanensis SP1PR4
Subsystem of KBase model GCF_000179915.2, a genome-scale metabolic model of Terriglobus saanensis SP1PR4. It holds 6 reactions and 6 genes.
The model file names no subsystems; reactions are grouped by the subsystem or pathway that their identifiers have in BiGG, VMH, KEGG or MetaCyc, so a group may be only a fragment of its pathway.

- ATP + Toxopyrimidine <=> ADP + H+ + 4-Amino-5-phosphomethyl-2-methylpyrimidine in the cytosol. ATP:4-amino-5-hydroxymethyl-2-methylpyrimidine 5-phosphotransferase (EC 2.7.1.49), encoded by ACIPR4_RS09690.
- ATP + H+ + 4-Amino-5-phosphomethyl-2-methylpyrimidine <=> ADP + 4-Amino-2-methyl-5-diphosphomethylpyrimidine in the cytosol. ATP:4-amino-2-methyl-5-phosphomethylpyrimidine phosphotransferase (EC 2.7.4.7), encoded by ACIPR4_RS09690.
- 4-Methyl-5--2-phosphoethyl-thiazole + 4-Amino-2-methyl-5-diphosphomethylpyrimidine <=> PPi + Thiamine phosphate in the cytosol. 2-methyl-4-amino-5-hydroxymethylpyrimidine-diphosphate:4-methyl-5-(2-phosphoethyl)-thiazole 2-methyl-4-aminopyridine-5-methenyltransferase (EC 2.5.1.3), encoded by ACIPR4_RS10155 and ACIPR4_RS17005.
- ATP + H+ + Thiamine phosphate <=> ADP + TPP in the cytosol. ATP:thiamin-phosphate phosphotransferase (EC 2.7.4.16), encoded by ACIPR4_RS17205.
- Glycine => 3 H+ + Iminoglycine in the cytosol. glycine oxidase (EC 1.4.3.19), encoded by ACIPR4_RS14880.
- Pyruvate + H+ + Glyceraldehyde3-phosphate => CO2 + 1-deoxy-D-xylulose5-phosphate in the cytosol. 1-Deoxy-D-xylulose-5-phosphate pyruvate-lyase (carboxylating) (EC 2.2.1.7), encoded by ACIPR4_RS05740.